One subsystem of YL45 (AGStecher/OMM12-Resource), a genome-scale metabolic model of Turicimonas muris: 4 reactions and 3 genes.

reaction | equation | compartment | EC | gene rule | PMID
2-phospho-D-glycerate hydro-lyase (phosphoenolpyruvate-forming) | 2-Phospho-D-glycerate <-> H2O + Phosphoenolpyruvate | cytosol | 4.2.1.11 | QQQ96706_1 | -
2-Phospho-D-glycerate 2,3-phosphomutase | 2-Phospho-D-glycerate <-> 3-Phosphoglycerate | cytosol | 5.4.2.11, 3.1.3.13 | QQQ97756_1 | -
D-gluconate hydro-lyase (2-dehydro-3-deoxy-D-gluconate-forming) | GLCN -> H2O + 2-keto-3-deoxygluconate | cytosol | 4.2.1.140, 4.2.1.39 | QQQ96885_1 | -
3-Phospho-D-erythronate hydro-lyase | 3-Phospho-D-erythronate <-> H2O + Phosphoenol-4-deoxy-3-tetrulosonate | cytosol | 4.2.1.11 | QQQ96706_1 | -

Genes: QQQ96706_1, QQQ97756_1, QQQ96885_1

Subsystem: Entner-Doudoroff pathway III (semi-phosphorylative)